Starch and sucrose metabolism in Clostridium sp. SY8519
Subsystem of KBase model GCF_000270305.1, a genome-scale metabolic model of Clostridium sp. SY8519. It holds 6 reactions and 5 genes.
The model file names no subsystems; reactions are grouped by the subsystem or pathway that their identifiers have in BiGG, VMH, KEGG or MetaCyc, so a group may be only a fragment of its pathway.

1. ATP:alpha-D-glucose-1-phosphate adenylyltransferase, EC 2.7.7.27
   ATP + Glucose-1-phosphate <-> PPi + ADPglucose  (cytosol)
   Genes: CXIVA_RS05970 and CXIVA_RS05965

2. Amylomaltase (maltotriose), EC 2.4.1.25, 2.4.1.8, 3.2.1.20
   Maltose + Amylotriose <-> D-Glucose + Maltotetraose  (cytosol)
   Genes: CXIVA_RS07805 and CXIVA_RS09735

3. Amylomaltase (maltotetraose), EC 2.4.1.25, 2.4.1.8, 3.2.1.20
   Maltose + Maltotetraose <-> D-Glucose + Maltopentaose  (cytosol)
   Genes: CXIVA_RS07805 and CXIVA_RS09735

4. Amylomaltase (maltopentaose), EC 2.4.1.25, 2.4.1.8, 3.2.1.20
   Maltose + Maltopentaose <-> D-Glucose + Maltohexaose  (cytosol)
   Genes: CXIVA_RS07805 and CXIVA_RS09735

5. Sucrose 6-phosphate fructohydrolase, EC 3.2.1.26
   H2O + 6-Phosphosucrose <-> D-glucose-6-phosphate + D-Fructose  (cytosol)
   Genes: CXIVA_RS07680

6. UDPglucose:D-fructose-6-phosphate 2-alpha-D-glucosyltransferase, EC 2.4.1.14
   UDP + 6-Phosphosucrose -> UDP-glucose + D-fructose-6-phosphate  (cytosol)